AGORA 1.03 Fusobacterium sp. 4_8: NAD metabolism
Organism: Fusobacterium sp. 4_8
14 reactions and 9 genes.

reaction | equation | compartment | EC | gene rule | PMID
ASPO1: L-aspartate oxidase | L-aspartate(1-) + Water + O2 → Hydrogen peroxide + Ammonium + Oxaloacetate | cytosol | 1.4.3.16, 1.4.3.2 | 469607.5.peg.2131 | -
ASPO5: L-aspartate oxidase | L-aspartate(1-) + Fumarate → proton + Iminoaspartate + Succinate | cytosol | 1.5.99 | - | -
QULNS: quinolinate synthase | Dihydroxyacetone phosphate + Iminoaspartate → 2 Water + hydrogenphosphate + quinolinate(2-) | cytosol | 2.5.1.72 | 469607.5.peg.2132 | -
NNDPR: Nicotinate-Nucleotide Diphosphorylase (Carboxylating) | 2 proton + 5-Phospho-alpha-D-ribose 1-diphosphate + quinolinate(2-) → carbon dioxide + Nicotinate D-ribonucleotide + Diphosphate | cytosol | 2.4.2.19 | 469607.5.peg.2130 | -
NNATr: Nicotinate-Nucleotide Adenylyltransferase | ATP + proton + Nicotinate D-ribonucleotide → Deamino-NAD+ + Diphosphate | cytosol | 2.7.7.1, 2.7.7.18 | 469607.5.peg.1309 | -
NADS1: NAD synthase (nh3) | ATP + Deamino-NAD+ + Ammonium → AMP + proton + Nicotinamide adenine dinucleotide + Diphosphate | cytosol | 6.3.1.5, 6.3.5.1 | 469607.5.peg.837 | -
NADS2: NAD Synthase (Glutamine-Hydrolysing) | ATP + Deamino-NAD+ + L-glutamine + Water → AMP + L-glutamate(1-) + proton + Nicotinamide adenine dinucleotide + Diphosphate | cytosol | 6.3.5.1 | - | -
NNDMBRT: Nicotinate-nucleotide dimethylbenzimidazole phosphoribosyltransferase | 5,6-Dimethylbenzimidazole + Nicotinate D-ribonucleotide → N1-(5-Phospho-alpha-D-ribosyl)-5,6-dimethylbenzimidazole + proton + Nicotinate | cytosol | 2.4.2.21 | 469607.5.peg.1120 | -
NAPRT: NAPRTase | proton + Nicotinate + 5-Phospho-alpha-D-ribose 1-diphosphate → Nicotinate D-ribonucleotide + Diphosphate | cytosol | 2.4.2.11 | 469607.5.peg.590 | -
NP1_r: nucleotide phosphatase | proton + Nicotinate + alpha-D-Ribose 1-phosphate ⇌ Nicotinate D-ribonucleoside + hydrogenphosphate | cytosol | 2.4.2.1 | 469607.5.peg.511 | -
ASPO6: L-aspartate oxidase | L-aspartate(1-) + O2 → Hydrogen peroxide + proton + Iminoaspartate | cytosol | 1.4.3.16 | 469607.5.peg.2131 | -
NADK: NAD Kinase | ATP + Nicotinamide adenine dinucleotide → ADP + proton + Nicotinamide adenine dinucleotide phosphate | cytosol | 2.7.1.23 | 469607.5.peg.1610 | -
NADK2: NAD kinase (dTTP) | dTTP + Nicotinamide adenine dinucleotide → dTDP + proton + Nicotinamide adenine dinucleotide phosphate | cytosol | 2.7.1.23 | 469607.5.peg.1610 | -
PNP: Purine-Nucleoside Phosphorylase | hydrogenphosphate + N-Ribosylnicotinamide ⇌ proton + Nicotinamide + alpha-D-Ribose 1-phosphate | cytosol | 2.4.2, 2.4.2.1 | 469607.5.peg.511 | -

Genes: 469607.5.peg.2131, 469607.5.peg.1610, 469607.5.peg.837, 469607.5.peg.590, 469607.5.peg.1309, 469607.5.peg.1120, 469607.5.peg.2130, 469607.5.peg.511, 469607.5.peg.2132